Biosynthesis of amino acids - Allobosea vestrisii
KEGG pathway bves01230
Organism: Allobosea vestrisii (Prokaryotes > Bacteria > Alphaproteobacteria > Allobosea)
Derived from the reference map by orthology, which does not show that the pathway is active here.
Class: Pathway map

This map presents a modular architecture of the biosynthesis pathways of twenty amino acids, which may be viewed as consisting of the core part and its extensions. The core part is the KEGG module for conversion of three-carbon compounds from glyceraldehyde-3P to pyruvate, together with the pathways around serine and glycine. This KEGG module is the most conserved one in the KEGG MODULE database and is found in almost all the completely sequenced genomes. The extensions are the pathways containing the reaction modules RM001, RM033, RM032, and RM002 for biosynthesis of branched-chain amino acids (left) and basic amino acids (bottom), and the pathways for biosynthesis of histidine and aromatic amino acids (top right). It is interesting to note that the so-called essential amino acids that cannot be synthesized in human and other organisms generally appear in these extensions. Furthermore, the bottom extension of basic amino acids appears to be most divergent containing multiple pathways for lysine biosynthesis and multiple gene sets for arginine biosynthesis.

Valine/isoleucine biosynthesis, pyruvate => valine / 2-oxobutanoate => isoleucine (module M00019, complete in this genome):
Step 1: Pyruvate => (S)-2-Acetolactate. (S)-2-Acetolactate + CO2 <=> 2 Pyruvate (R00226, EC 2.2.1.6). Catalysed by acetolactate synthase I/II/III large subunit: QO058_02445, QO058_05505, QO058_07750, QO058_18795, QO058_20350, QO058_21915, QO058_22175; acetolactate synthase I/III small subunit: ilvN (QO058_05490).
Step 2: (S)-2-Acetolactate <=> 3-Hydroxy-3-methyl-2-oxobutanoic acid (R05071, EC 1.1.1.86). Catalysed by ketol-acid reductoisomerase: ilvC (QO058_05455).
Step 3: 3-Hydroxy-3-methyl-2-oxobutanoic acid => (R)-2,3-Dihydroxy-3-methylbutanoate. (R)-2,3-Dihydroxy-3-methylbutanoate + NADP+ <=> 3-Hydroxy-3-methyl-2-oxobutanoic acid + NADPH + H+ (R04440, EC 1.1.1.86). Catalysed by ketol-acid reductoisomerase: ilvC.
* Alternative to steps 2-3: (S)-2-Acetolactate => (R)-2,3-Dihydroxy-3-methylbutanoate. (R)-2,3-Dihydroxy-3-methylbutanoate + NADP+ <=> (S)-2-Acetolactate + NADPH + H+ (R04439, EC 1.1.1.86). Catalysed by ketol-acid reductoisomerase: ilvC.
Step 4: (R)-2,3-Dihydroxy-3-methylbutanoate => 3-Methyl-2-oxobutanoic acid. (R)-2,3-Dihydroxy-3-methylbutanoate <=> 3-Methyl-2-oxobutanoic acid + H2O (R04441, EC 4.2.1.9). Catalysed by dihydroxy-acid dehydratase: ilvD (QO058_02710), ilvD (QO058_11880).
Step 5: 3-Methyl-2-oxobutanoic acid <=> L-Valine. L-Valine + 2-Oxoglutarate <=> 3-Methyl-2-oxobutanoic acid + L-Glutamate (R01214, EC 2.6.1.42). Catalysed by branched-chain amino acid aminotransferase: QO058_06725, QO058_23450, QO058_27785.
Step 6: New starting compound: 2-Oxobutanoate => (S)-2-Aceto-2-hydroxybutanoate. Pyruvate + 2-Oxobutanoate <=> (S)-2-Aceto-2-hydroxybutanoate + CO2 (R08648, EC 2.2.1.6). Catalysed by acetolactate synthase I/II/III large subunit: QO058_02445, QO058_05505, QO058_07750, QO058_18795, QO058_20350, QO058_21915, QO058_22175; acetolactate synthase I/III small subunit: ilvN.
Step 7: (S)-2-Aceto-2-hydroxybutanoate <=> (R)-3-Hydroxy-3-methyl-2-oxopentanoate (R05069, EC 1.1.1.86). Catalysed by ketol-acid reductoisomerase: ilvC.
Step 8: (R)-3-Hydroxy-3-methyl-2-oxopentanoate => (R)-2,3-Dihydroxy-3-methylpentanoate. (R)-2,3-Dihydroxy-3-methylpentanoate + NADP+ <=> (R)-3-Hydroxy-3-methyl-2-oxopentanoate + NADPH + H+ (R05068, EC 1.1.1.86). Catalysed by ketol-acid reductoisomerase: ilvC.
Step 9: (R)-2,3-Dihydroxy-3-methylpentanoate => (S)-3-Methyl-2-oxopentanoic acid. (R)-2,3-Dihydroxy-3-methylpentanoate <=> (S)-3-Methyl-2-oxopentanoic acid + H2O (R05070, EC 4.2.1.9). Catalysed by dihydroxy-acid dehydratase: ilvD.
Step 10: (S)-3-Methyl-2-oxopentanoic acid <=> L-Isoleucine. L-Isoleucine + 2-Oxoglutarate <=> (S)-3-Methyl-2-oxopentanoic acid + L-Glutamate (R02199, EC 2.6.1.42). Catalysed by branched-chain amino acid aminotransferase: QO058_06725, QO058_23450, QO058_27785.

Lysine biosynthesis, succinyl-DAP pathway, aspartate => lysine (module M00016, complete in this genome):
Step 1: L-Aspartate => 4-Phospho-L-aspartate. ATP + L-Aspartate <=> ADP + 4-Phospho-L-aspartate (R00480, EC 2.7.2.4). Catalysed by aspartate kinase: QO058_26700.
Step 2: 4-Phospho-L-aspartate => L-Aspartate 4-semialdehyde. L-Aspartate 4-semialdehyde + Orthophosphate + NADP+ <=> 4-Phospho-L-aspartate + NADPH + H+ (R02291, EC 1.2.1.11). Catalysed by aspartate-semialdehyde dehydrogenase: QO058_09165.
Step 3: L-Aspartate 4-semialdehyde => (2S,4S)-4-Hydroxy-2,3,4,5-tetrahydrodipicolinate. L-Aspartate 4-semialdehyde + Pyruvate <=> (2S,4S)-4-Hydroxy-2,3,4,5-tetrahydrodipicolinate + H2O (R10147, EC 4.3.3.7). Catalysed by 4-hydroxy-tetrahydrodipicolinate synthase: QO058_11120, QO058_11800, QO058_12475, QO058_13885, QO058_18725, QO058_19625, QO058_20160, dapA (QO058_26845).
Step 4: (2S,4S)-4-Hydroxy-2,3,4,5-tetrahydrodipicolinate => 2,3,4,5-Tetrahydrodipicolinate. 2,3,4,5-Tetrahydrodipicolinate + NAD+ + H2O <=> (2S,4S)-4-Hydroxy-2,3,4,5-tetrahydrodipicolinate + NADH + H+ (R04198, EC 1.17.1.8). Catalysed by 4-hydroxy-tetrahydrodipicolinate reductase: dapB (QO058_21355). Alternatively: 2,3,4,5-Tetrahydrodipicolinate + NADP+ + H2O <=> (2S,4S)-4-Hydroxy-2,3,4,5-tetrahydrodipicolinate + NADPH + H+ (R04199, EC 1.17.1.8). Catalysed by 4-hydroxy-tetrahydrodipicolinate reductase: dapB.
Step 5: 2,3,4,5-Tetrahydrodipicolinate => N-Succinyl-2-L-amino-6-oxoheptanedioate. Succinyl-CoA + 2,3,4,5-Tetrahydrodipicolinate + H2O <=> CoA + N-Succinyl-2-L-amino-6-oxoheptanedioate (R04365, EC 2.3.1.117). Catalysed by 2,3,4,5-tetrahydropyridine-2,6-dicarboxylate N-succinyltransferase: dapD (QO058_18245).
Step 6: N-Succinyl-2-L-amino-6-oxoheptanedioate => N-Succinyl-LL-2,6-diaminoheptanedioate. N-Succinyl-LL-2,6-diaminoheptanedioate + 2-Oxoglutarate <=> N-Succinyl-2-L-amino-6-oxoheptanedioate + L-Glutamate (R04475, EC 2.6.1.17). Catalysed by acetylornithine/N-succinyldiaminopimelate aminotransferase: QO058_16870; N-succinyldiaminopimelate aminotransferase: QO058_16345.
Step 7: N-Succinyl-LL-2,6-diaminoheptanedioate => LL-2,6-Diaminoheptanedioate. N-Succinyl-LL-2,6-diaminoheptanedioate + H2O <=> Succinate + LL-2,6-Diaminoheptanedioate (R02734, EC 3.5.1.18). Catalysed by succinyl-diaminopimelate desuccinylase: dapE (QO058_21440), QO058_30105.
Step 8: LL-2,6-Diaminoheptanedioate <=> meso-2,6-Diaminoheptanedioate (R02735, EC 5.1.1.7). Catalysed by diaminopimelate epimerase: dapF (QO058_23900).
Step 9: meso-2,6-Diaminoheptanedioate => L-Lysine. meso-2,6-Diaminoheptanedioate <=> L-Lysine + CO2 (R00451, EC 4.1.1.20). Catalysed by diaminopimelate decarboxylase: lysA (QO058_08705).

Methionine biosynthesis, aspartate => homoserine => methionine (module M00017, complete in this genome):
Step 1: L-Aspartate => 4-Phospho-L-aspartate. Reaction R00480 (QO058_26700), as in step 1 of module M00016.
Step 2: 4-Phospho-L-aspartate => L-Aspartate 4-semialdehyde. Reaction R02291 (QO058_09165), as in step 2 of module M00016.
Step 3: L-Aspartate 4-semialdehyde => L-Homoserine. L-Homoserine + NAD+ <=> L-Aspartate 4-semialdehyde + NADH + H+ (R01773, EC 1.1.1.3). Catalysed by homoserine dehydrogenase: QO058_27905. Alternatively: L-Homoserine + NADP+ <=> L-Aspartate 4-semialdehyde + NADPH + H+ (R01775, EC 1.1.1.3). Catalysed by homoserine dehydrogenase: QO058_27905.
Step 4: L-Homoserine => O-Succinyl-L-homoserine. Succinyl-CoA + L-Homoserine <=> CoA + O-Succinyl-L-homoserine (R01777, EC 2.3.1.46). Catalysed by homoserine O-acetyltransferase/O-succinyltransferase: QO058_02765, QO058_22045.
Step 5: O-Succinyl-L-homoserine => L-Cystathionine. O-Succinyl-L-homoserine + L-Cysteine <=> L-Cystathionine + Succinate (R03260, EC 2.5.1.48). Catalysed by cystathionine gamma-synthase: QO058_08685.
Step 6: From the product of step 3: L-Homoserine => O-Phospho-L-homoserine. ATP + L-Homoserine <=> ADP + O-Phospho-L-homoserine (R01771, EC 2.7.1.39). Catalysed by homoserine kinase type II: QO058_22875.
Step 7: O-Phospho-L-homoserine => L-Cystathionine. Reaction R13363. No gene is listed for this step.
Step 8: L-Cystathionine => L-Homocysteine. L-Cystathionine + H2O <=> L-Homocysteine + Ammonia + Pyruvate (R01286, EC 4.4.1.13). Catalysed by cysteine-S-conjugate beta-lyase: metC (QO058_06275), QO058_06855, metC (QO058_28560); cysteine-S-conjugate beta-lyase: QO058_23765.
Step 9: L-Homocysteine => L-Methionine. 5-Methyltetrahydrofolate + L-Homocysteine <=> Tetrahydrofolate + L-Methionine (R00946, EC 2.1.1.13). Catalysed by 5-methyltetrahydrofolate--homocysteine methyltransferase: metH (QO058_06045).

Histidine biosynthesis, PRPP => histidine (module M00026, complete in this genome):
Step 1: 5-Phospho-alpha-D-ribose 1-diphosphate => 1-(5-Phospho-D-ribosyl)-ATP. 1-(5-Phospho-D-ribosyl)-ATP + Diphosphate <=> ATP + 5-Phospho-alpha-D-ribose 1-diphosphate (R01071, EC 2.4.2.17). Catalysed by ATP phosphoribosyltransferase: hisG (QO058_24595); ATP phosphoribosyltransferase regulatory subunit: QO058_24590.
Step 2: 1-(5-Phospho-D-ribosyl)-ATP => Phosphoribosyl-AMP. 1-(5-Phospho-D-ribosyl)-ATP + H2O <=> Phosphoribosyl-AMP + Diphosphate (R04035, EC 3.6.1.31). Catalysed by phosphoribosyl-ATP pyrophosphohydrolase: hisE (QO058_13450), QO058_16315.
Step 3: Phosphoribosyl-AMP => 5-(5-Phospho-D-ribosylaminoformimino)-1-(5-phosphoribosyl)-imidazole-4-carboxamide. Phosphoribosyl-AMP + H2O <=> 5-(5-Phospho-D-ribosylaminoformimino)-1-(5-phosphoribosyl)-imidazole-4-carboxamide (R04037, EC 3.5.4.19). Catalysed by phosphoribosyl-AMP cyclohydrolase: hisI (QO058_27435).
Step 4: 5-(5-Phospho-D-ribosylaminoformimino)-1-(5-phosphoribosyl)-imidazole-4-carboxamide <=> N-(5'-Phospho-D-1'-ribulosylformimino)-5-amino-1-(5''-phospho-D-ribosyl)-4-imidazolecarboxamide (R04640, EC 5.3.1.16). Catalysed by phosphoribosylformimino-5-aminoimidazole carboxamide ribotide isomerase: hisA (QO058_16290).
Step 5: N-(5'-Phospho-D-1'-ribulosylformimino)-5-amino-1-(5''-phospho-D-ribosyl)-4-imidazolecarboxamide => D-erythro-1-(Imidazol-4-yl)glycerol 3-phosphate. N-(5'-Phospho-D-1'-ribulosylformimino)-5-amino-1-(5''-phospho-D-ribosyl)-4-imidazolecarboxamide + L-Glutamine <=> D-erythro-1-(Imidazol-4-yl)glycerol 3-phosphate + 1-(5'-Phosphoribosyl)-5-amino-4-imidazolecarboxamide + L-Glutamate (R04558, EC 4.3.2.10). Catalysed by imidazole glycerol-phosphate synthase subunit HisF: QO058_11240, hisF (QO058_16310); imidazole glycerol-phosphate synthase subunit HisH: hisH (QO058_11235), hisH (QO058_16285).
Step 6: D-erythro-1-(Imidazol-4-yl)glycerol 3-phosphate => 3-(Imidazol-4-yl)-2-oxopropyl phosphate. D-erythro-1-(Imidazol-4-yl)glycerol 3-phosphate <=> 3-(Imidazol-4-yl)-2-oxopropyl phosphate + H2O (R03457, EC 4.2.1.19). Catalysed by imidazoleglycerol-phosphate dehydratase: hisB (QO058_16275).
Step 7: 3-(Imidazol-4-yl)-2-oxopropyl phosphate => L-Histidinol phosphate. L-Histidinol phosphate + 2-Oxoglutarate <=> 3-(Imidazol-4-yl)-2-oxopropyl phosphate + L-Glutamate (R03243, EC 2.6.1.9). Catalysed by histidinol-phosphate aminotransferase: QO058_22055.
Step 8: L-Histidinol phosphate => L-Histidinol. L-Histidinol phosphate + H2O <=> L-Histidinol + Orthophosphate (R03013, EC 3.1.3.15). Catalysed by histidinol-phosphatase: hisN (QO058_13105).
Step 9: L-Histidinol => L-Histidinal. L-Histidinol + NAD+ <=> L-Histidinal + NADH + H+ (R03012, EC 1.1.1.23). Catalysed by histidinol dehydrogenase: hisD (QO058_21740).
Step 10: L-Histidinal => L-Histidine. L-Histidinal + H2O + NAD+ <=> L-Histidine + NADH + H+ (R01163, EC 1.1.1.23). Catalysed by histidinol dehydrogenase: hisD.

Ornithine biosynthesis, glutamate => ornithine (module M00028, complete in this genome):
Step 1: L-Glutamate => N-Acetyl-L-glutamate. Acetyl-CoA + L-Glutamate <=> CoA + N-Acetyl-L-glutamate (R00259, EC 2.3.1.1). Catalysed by glutamate N-acetyltransferase / amino-acid N-acetyltransferase: argJ (QO058_13160); N-acetylglutamate synthase: QO058_13220.
Step 2: N-Acetyl-L-glutamate => N-Acetyl-L-glutamate 5-phosphate. ATP + N-Acetyl-L-glutamate <=> ADP + N-Acetyl-L-glutamate 5-phosphate (R02649, EC 2.7.2.8). Catalysed by acetylglutamate kinase: argB (QO058_11405).
Step 3: N-Acetyl-L-glutamate 5-phosphate => N-Acetyl-L-glutamate 5-semialdehyde. N-Acetyl-L-glutamate 5-semialdehyde + Orthophosphate + NADP+ <=> N-Acetyl-L-glutamate 5-phosphate + NADPH + H+ (R03443, EC 1.2.1.38). Catalysed by N-acetyl-gamma-glutamyl-phosphate reductase: argC (QO058_27855).
Step 4: N-Acetyl-L-glutamate 5-semialdehyde => N-Acetylornithine. N-Acetylornithine + 2-Oxoglutarate <=> N-Acetyl-L-glutamate 5-semialdehyde + L-Glutamate (R02283, EC 2.6.1.11). Catalysed by acetylornithine/N-succinyldiaminopimelate aminotransferase: QO058_16870.
Step 5: N-Acetylornithine => L-Ornithine. N-Acetylornithine + H2O <=> Acetate + L-Ornithine (R00669, EC 3.5.1.16). Catalysed by acetylornithine deacetylase: argE (QO058_07575), argE (QO058_10585), argE (QO058_11685), argE (QO058_16885), QO058_19745, argE (QO058_22420). Alternatively: N-Acetylornithine + L-Glutamate <=> L-Ornithine + N-Acetyl-L-glutamate (R02282, EC 2.3.1.35). Catalysed by glutamate N-acetyltransferase / amino-acid N-acetyltransferase: argJ.

Glycolysis, core module involving three-carbon compounds (module M00002, complete in this genome):
Step 1: Glycerone phosphate <=> D-Glyceraldehyde 3-phosphate. D-Glyceraldehyde 3-phosphate <=> Glycerone phosphate (R01015, EC 5.3.1.1). Catalysed by triosephosphate isomerase (TIM): tpiA (QO058_01770).
Step 2: D-Glyceraldehyde 3-phosphate <=> 3-Phospho-D-glyceroyl phosphate. D-Glyceraldehyde 3-phosphate + Orthophosphate + NAD+ <=> 3-Phospho-D-glyceroyl phosphate + NADH + H+ (R01061, EC 1.2.1.12). Catalysed by glyceraldehyde 3-phosphate dehydrogenase (phosphorylating): gap (QO058_07390).
Step 3: 3-Phospho-D-glyceroyl phosphate <=> 3-Phospho-D-glycerate. ATP + 3-Phospho-D-glycerate <=> ADP + 3-Phospho-D-glyceroyl phosphate (R01512, EC 2.7.2.3). Catalysed by phosphoglycerate kinase: QO058_07375.
Step 4: 3-Phospho-D-glycerate <=> 2-Phospho-D-glycerate. 2-Phospho-D-glycerate <=> 3-Phospho-D-glycerate (R01518, EC 5.4.2.12). Catalysed by 2,3-bisphosphoglycerate-independent phosphoglycerate mutase: gpmI (QO058_07180).
Step 5: 2-Phospho-D-glycerate <=> Phosphoenolpyruvate. 2-Phospho-D-glycerate <=> Phosphoenolpyruvate + H2O (R00658, EC 4.2.1.11). Catalysed by enolase 1/2/3: eno (QO058_29095).
Step 6: Phosphoenolpyruvate => Pyruvate. ATP + Pyruvate <=> ADP + Phosphoenolpyruvate (R00200, EC 2.7.1.40). Catalysed by pyruvate kinase: pyk (QO058_08835).

Pentose phosphate pathway, non-oxidative phase, fructose-6P => ribose-5P (module M00007, complete in this genome):
Step 1: D-Fructose 6-phosphate + D-Glyceraldehyde 3-phosphate <=> D-Erythrose 4-phosphate + D-Xylulose 5-phosphate (R01067, EC 2.2.1.1). Catalysed by transketolase: tkt (QO058_07395).
Step 2: D-Erythrose 4-phosphate + D-Fructose 6-phosphate <=> Sedoheptulose 7-phosphate + D-Glyceraldehyde 3-phosphate. Sedoheptulose 7-phosphate + D-Glyceraldehyde 3-phosphate <=> D-Erythrose 4-phosphate + D-Fructose 6-phosphate (R08575, EC 2.2.1.2). Catalysed by transaldolase: tal (QO058_21895).
Step 3: Sedoheptulose 7-phosphate + D-Glyceraldehyde 3-phosphate <=> D-Ribose 5-phosphate + D-Xylulose 5-phosphate (R01641, EC 2.2.1.1). Catalysed by transketolase: tkt.
Step 4: D-Xylulose 5-phosphate <=> D-Ribulose 5-phosphate. D-Ribulose 5-phosphate <=> D-Xylulose 5-phosphate (R01529, EC 5.1.3.1). Catalysed by ribulose-phosphate 3-epimerase: rpe (QO058_04300).
Step 5: D-Ribulose 5-phosphate <=> D-Ribose 5-phosphate. D-Ribose 5-phosphate <=> D-Ribulose 5-phosphate (R01056, EC 5.3.1.6). Catalysed by ribose 5-phosphate isomerase A: rpiA (QO058_26070).

Serine biosynthesis, glycerate-3P => serine (module M00020, complete in this genome):
Step 1: 3-Phospho-D-glycerate <=> 3-Phosphonooxypyruvate. 3-Phospho-D-glycerate + NAD+ <=> 3-Phosphonooxypyruvate + NADH + H+ (R01513, EC 1.1.1.95). Catalysed by D-3-phosphoglycerate dehydrogenase / 2-oxoglutarate reductase: QO058_00080, serA (QO058_08125), serA (QO058_15125).
Step 2: 3-Phosphonooxypyruvate <=> O-Phospho-L-serine. O-Phospho-L-serine + 2-Oxoglutarate <=> 3-Phosphonooxypyruvate + L-Glutamate (R04173, EC 2.6.1.52). Catalysed by phosphoserine aminotransferase: QO058_08120.
Step 3: O-Phospho-L-serine => L-Serine. O-Phospho-L-serine + H2O <=> L-Serine + Orthophosphate (R00582, EC 3.1.3.3). Catalysed by phosphoserine phosphatase: serB (QO058_05515).

Citrate cycle, first carbon oxidation, oxaloacetate => 2-oxoglutarate (module M00010, complete in this genome):
Step 1: Oxaloacetate + Acetyl-CoA => Citrate. Citrate + CoA <=> Acetyl-CoA + H2O + Oxaloacetate (R00351, EC 2.3.3.1). Catalysed by citrate synthase: gltA (QO058_01885), QO058_22240.
Step 2: Citrate => Isocitrate. Citrate <=> cis-Aconitate + H2O (R01325, EC 4.2.1.3). Catalysed by aconitate hydratase: acnA (QO058_15670). Then: Isocitrate <=> cis-Aconitate + H2O (R01900, EC 4.2.1.3). Catalysed by aconitate hydratase: acnA. Alternatively: Citrate <=> Isocitrate (R01324, EC 4.2.1.3). Catalysed by aconitate hydratase: acnA.
Step 3: Isocitrate => 2-Oxoglutarate. Isocitrate + NADP+ <=> Oxalosuccinate + NADPH + H+ (R01899, EC 1.1.1.42). Catalysed by isocitrate dehydrogenase: QO058_04905. Then: Oxalosuccinate <=> 2-Oxoglutarate + CO2 (R00268, EC 1.1.1.42). Catalysed by isocitrate dehydrogenase: QO058_04905. Alternatively: Isocitrate + NADP+ <=> 2-Oxoglutarate + CO2 + NADPH + H+ (R00267, EC 1.1.1.42). Catalysed by isocitrate dehydrogenase: QO058_04905.

Proline biosynthesis, glutamate => proline (module M00015, complete in this genome):
Step 1: L-Glutamate => L-Glutamyl 5-phosphate. ATP + L-Glutamate <=> ADP + L-Glutamyl 5-phosphate (R00239, EC 2.7.2.11). Catalysed by glutamate 5-kinase: proB (QO058_13405).
Step 2: L-Glutamyl 5-phosphate => L-Glutamate 5-semialdehyde. L-Glutamate 5-semialdehyde + Orthophosphate + NADP+ <=> L-Glutamyl 5-phosphate + NADPH + H+ (R03313, EC 1.2.1.41). Catalysed by glutamate-5-semialdehyde dehydrogenase: QO058_13410.
Step 3: L-Glutamate 5-semialdehyde => (S)-1-Pyrroline-5-carboxylate. L-Glutamate 5-semialdehyde <=> (S)-1-Pyrroline-5-carboxylate + H2O (R03314). Non-enzymatic.
Step 4: (S)-1-Pyrroline-5-carboxylate => L-Proline. L-Proline + NADP+ <=> (S)-1-Pyrroline-5-carboxylate + NADPH + H+ (R01251, EC 1.5.1.2). Catalysed by pyrroline-5-carboxylate reductase: proC (QO058_06790).

Arginine biosynthesis, ornithine => arginine (module M00844, complete in this genome):
Step 1: Carbamoyl phosphate + L-Ornithine => L-Citrulline. Carbamoyl phosphate + L-Ornithine <=> Orthophosphate + L-Citrulline (R01398, EC 2.1.3.3). Catalysed by ornithine carbamoyltransferase: argF (QO058_16875).
Step 2: L-Citrulline + L-Aspartate => N-(L-Arginino)succinate. ATP + L-Citrulline + L-Aspartate <=> AMP + Diphosphate + N-(L-Arginino)succinate (R01954, EC 6.3.4.5). Catalysed by argininosuccinate synthase: QO058_21175.
Step 3: N-(L-Arginino)succinate => L-Arginine + Fumarate. N-(L-Arginino)succinate <=> Fumarate + L-Arginine (R01086, EC 4.3.2.1). Catalysed by argininosuccinate lyase: argH (QO058_07710), argH (QO058_08715), QO058_22225.

Cysteine biosynthesis, serine => cysteine (module M00021, complete in this genome):
Step 1: L-Serine => O-Acetyl-L-serine. L-Serine + Acetyl-CoA <=> O-Acetyl-L-serine + CoA (R00586, EC 2.3.1.30). Catalysed by serine O-acetyltransferase: cysE (QO058_03775).
Step 2: O-Acetyl-L-serine + Hydrogen sulfide => L-Cysteine. O-Acetyl-L-serine + Hydrogen sulfide <=> L-Cysteine + Acetate (R00897, EC 2.5.1.47). Catalysed by cysteine synthase: QO058_05730, cysK (QO058_18310), QO058_24390, QO058_30595.

Shikimate pathway, phosphoenolpyruvate + erythrose-4P => chorismate (module M00022, partly present):
Step 1: Phosphoenolpyruvate + D-Erythrose 4-phosphate => 2-Dehydro-3-deoxy-D-arabino-heptonate 7-phosphate. Phosphoenolpyruvate + D-Erythrose 4-phosphate + H2O <=> 2-Dehydro-3-deoxy-D-arabino-heptonate 7-phosphate + Orthophosphate (R01826, EC 2.5.1.54). Catalysed by 3-deoxy-7-phosphoheptulonate synthase: QO058_26135.
Step 2: 2-Dehydro-3-deoxy-D-arabino-heptonate 7-phosphate => 3-Dehydroquinate. 2-Dehydro-3-deoxy-D-arabino-heptonate 7-phosphate <=> 3-Dehydroquinate + Orthophosphate (R03083, EC 4.2.3.4). Catalysed by 3-dehydroquinate synthase: aroB (QO058_12735).
Step 3: 3-Dehydroquinate => 3-Dehydroshikimate. 3-Dehydroquinate <=> 3-Dehydroshikimate + H2O (R03084, EC 4.2.1.10). Catalysed by 3-dehydroquinate dehydratase II: aroQ (QO058_19675), aroQ (QO058_19975).
Step 4: 3-Dehydroshikimate => Shikimate. Reaction R02413. No gene is listed for this step.
Step 5: Shikimate => Shikimate 3-phosphate. ATP + Shikimate <=> ADP + Shikimate 3-phosphate (R02412, EC 2.7.1.71). Catalysed by shikimate kinase: QO058_12730.
Step 6: Shikimate 3-phosphate => 5-O-(1-Carboxyvinyl)-3-phosphoshikimate. Phosphoenolpyruvate + Shikimate 3-phosphate <=> Orthophosphate + 5-O-(1-Carboxyvinyl)-3-phosphoshikimate (R03460, EC 2.5.1.19). Catalysed by 3-phosphoshikimate 1-carboxyvinyltransferase: QO058_27615.
Step 7: 5-O-(1-Carboxyvinyl)-3-phosphoshikimate => Chorismate. 5-O-(1-Carboxyvinyl)-3-phosphoshikimate <=> Chorismate + Orthophosphate (R01714, EC 4.2.3.5). Catalysed by chorismate synthase: aroC (QO058_11970).

Tryptophan biosynthesis, chorismate => tryptophan (module M00023, partly present):
Step 1: Chorismate => Anthranilate. Chorismate + Ammonia <=> Anthranilate + Pyruvate + H2O (R00985, EC 4.1.3.27). Catalysed by anthranilate synthase component I: trpE (QO058_01785); anthranilate synthase component II: QO058_01845. Alternatively: Chorismate + L-Glutamine <=> Anthranilate + Pyruvate + L-Glutamate (R00986, EC 4.1.3.27). Catalysed by anthranilate synthase component I: trpE; anthranilate synthase component II: QO058_01845.
Step 2: Anthranilate => N-(5-Phospho-D-ribosyl)anthranilate. Reaction R01073. No gene is listed for this step.
Step 3: N-(5-Phospho-D-ribosyl)anthranilate <=> 1-(2-Carboxyphenylamino)-1-deoxy-D-ribulose 5-phosphate (R03509, EC 5.3.1.24). Catalysed by phosphoribosylanthranilate isomerase: QO058_17575.
Step 4: 1-(2-Carboxyphenylamino)-1-deoxy-D-ribulose 5-phosphate => Indoleglycerol phosphate. 1-(2-Carboxyphenylamino)-1-deoxy-D-ribulose 5-phosphate <=> Indoleglycerol phosphate + CO2 + H2O (R03508, EC 4.1.1.48). Catalysed by indole-3-glycerol phosphate synthase: trpC (QO058_01855).
Step 5: Indoleglycerol phosphate => L-Tryptophan. L-Serine + Indoleglycerol phosphate <=> L-Tryptophan + D-Glyceraldehyde 3-phosphate + H2O (R02722, EC 4.2.1.20). Catalysed by tryptophan synthase alpha chain: trpA (QO058_17555); tryptophan synthase beta chain: trpB (QO058_17570).

Isoleucine biosynthesis, pyruvate => 2-oxobutanoate (module M00535, partly present):
Step 1: Pyruvate => (R)-2-Methylmalate. Reaction R07399. No gene is listed for this step.
Step 2: (R)-2-Methylmalate => 2-Methylmaleate. (R)-2-Methylmalate <=> 2-Methylmaleate + H2O (R03896, EC 4.2.1.35). Catalysed by 3-isopropylmalate/(R)-2-methylmalate dehydratase large subunit: leuC (QO058_23820); 3-isopropylmalate/(R)-2-methylmalate dehydratase small subunit: leuD (QO058_23800).
Step 3: 2-Methylmaleate => D-erythro-3-Methylmalate. 2-Methylmaleate + H2O <=> D-erythro-3-Methylmalate (R03898, EC 4.2.1.35). Catalysed by 3-isopropylmalate/(R)-2-methylmalate dehydratase large subunit: leuC; 3-isopropylmalate/(R)-2-methylmalate dehydratase small subunit: leuD.
Step 4: D-erythro-3-Methylmalate => 2-Oxobutanoate. 2-Oxobutanoate + CO2 + NADH + H+ <=> D-erythro-3-Methylmalate + NAD+ (R00994, EC 1.1.1.85). Catalysed by 3-isopropylmalate dehydrogenase: leuB (QO058_24085).

Phenylalanine biosynthesis, chorismate => phenylpyruvate => phenylalanine (module M00024, partly present):
Step 1: Chorismate => Prephenate. Reaction R01715. No gene is listed for this step.
Step 2: Prephenate => Phenylpyruvate. Prephenate <=> Phenylpyruvate + H2O + CO2 (R01373, EC 4.2.1.51, 4.2.1.91). Catalysed by cyclohexadienyl dehydratase: QO058_16300, QO058_16305; prephenate dehydratase: QO058_21820.
Step 3: Phenylpyruvate => L-Phenylalanine. L-Phenylalanine + 2-Oxoglutarate <=> Phenylpyruvate + L-Glutamate (R00694, EC 2.6.1.1, 2.6.1.57, 2.6.1.9). Catalysed by aspartate aminotransferase: QO058_20790, QO058_23980; histidinol-phosphate aminotransferase: QO058_22055; aromatic-amino-acid transaminase: QO058_07755.

Tyrosine biosynthesis, chorismate => HPP => tyrosine (module M00025, partly present):
Step 1: Chorismate => Prephenate. Reaction R01715. No gene is listed for this step.
Step 2: Prephenate => 3-(4-Hydroxyphenyl)pyruvate. Prephenate + NAD+ <=> 3-(4-Hydroxyphenyl)pyruvate + CO2 + NADH + H+ (R01728, EC 1.3.1.12). Catalysed by cyclohexadieny/prephenate dehydrogenase: QO058_22060.
Step 3: 3-(4-Hydroxyphenyl)pyruvate => L-Tyrosine. L-Tyrosine + 2-Oxoglutarate <=> 3-(4-Hydroxyphenyl)pyruvate + L-Glutamate (R00734, EC 2.6.1.1, 2.6.1.57, 2.6.1.9). Catalysed by aspartate aminotransferase: QO058_20790, QO058_23980; histidinol-phosphate aminotransferase: QO058_22055; aromatic-amino-acid transaminase: QO058_07755.

Tyrosine biosynthesis, chorismate => arogenate => tyrosine (module M00040, partly present):
Step 1: Chorismate => Prephenate. Reaction R01715. No gene is listed for this step.
Step 2: Prephenate => L-Arogenate. Oxaloacetate + L-Arogenate <=> L-Aspartate + Prephenate (R01731, EC 2.6.1.57). Catalysed by aromatic-amino-acid transaminase: QO058_07755.
Step 3: L-Arogenate => L-Tyrosine. L-Arogenate + NAD+ <=> L-Tyrosine + CO2 + NADH + H+ (R00732, EC 1.3.1.43). Catalysed by cyclohexadieny/prephenate dehydrogenase: QO058_22060.

Further reactions:
* N-Acetyl-L-citrulline => L-Citrulline. N-Acetyl-L-citrulline + H2O <=> Acetate + L-Citrulline (R09107, EC 3.5.1.16). Catalysed by acetylornithine deacetylase: argE, QO058_19745.
* L-Threonine => 2-Oxobutanoate. L-Threonine <=> 2-Oxobutanoate + Ammonia (R00996, EC 4.3.1.19). Catalysed by threonine dehydratase: QO058_03200, eutB (QO058_09745), QO058_12665, QO058_14910, QO058_22415, QO058_26995.
* L-Methionine => S-Adenosyl-L-methionine. Orthophosphate + Diphosphate + S-Adenosyl-L-methionine <=> ATP + L-Methionine + H2O (R00177, EC 2.5.1.6). Catalysed by S-adenosylmethionine synthetase: metK (QO058_16160).
* O-Phospho-L-homoserine => L-Threonine. O-Phospho-L-homoserine + H2O <=> L-Threonine + Orthophosphate (R01466, EC 4.2.3.1). Catalysed by threonine synthase: QO058_07740, thrC (QO058_22940), QO058_30575.
* D-Fructose 1,6-bisphosphate <=> D-Glyceraldehyde 3-phosphate. D-Fructose 1,6-bisphosphate <=> Glycerone phosphate + D-Glyceraldehyde 3-phosphate (R01068, EC 4.1.2.13). Catalysed by fructose-bisphosphate aldolase, class II: fba (QO058_07365).
* L-Arogenate => L-Phenylalanine. L-Arogenate <=> L-Phenylalanine + H2O + CO2 (R00691, EC 4.2.1.51, 4.2.1.91). Catalysed by cyclohexadienyl dehydratase: QO058_16300, QO058_16305; prephenate dehydratase: QO058_21820.
* D-Ribose 5-phosphate => 5-Phospho-alpha-D-ribose 1-diphosphate. ATP + D-Ribose 5-phosphate <=> AMP + 5-Phospho-alpha-D-ribose 1-diphosphate (R01049, EC 2.7.6.1). Catalysed by ribose-phosphate pyrophosphokinase: QO058_06810.
* 3-Methyl-2-oxobutanoic acid => alpha-Isopropylmalate. alpha-Isopropylmalate + CoA <=> Acetyl-CoA + 3-Methyl-2-oxobutanoic acid + H2O (R01213, EC 2.3.3.13). Catalysed by 2-isopropylmalate synthase: QO058_05325, leuA (QO058_19795), cimA (QO058_26285).
* alpha-Isopropylmalate => (2R,3S)-3-Isopropylmalate. (2R,3S)-3-Isopropylmalate <=> alpha-Isopropylmalate (R10170, EC 4.2.1.33). Catalysed by 3-isopropylmalate/(R)-2-methylmalate dehydratase large subunit: leuC; 3-isopropylmalate/(R)-2-methylmalate dehydratase small subunit: leuD.
* (2R,3S)-3-Isopropylmalate => 4-Methyl-2-oxopentanoate. (2R,3S)-3-Isopropylmalate + NAD+ <=> 4-Methyl-2-oxopentanoate + CO2 + NADH + H+ (R10052, EC 1.1.1.85). Catalysed by 3-isopropylmalate dehydrogenase: leuB.
* L-Aspartate <=> Oxaloacetate. L-Aspartate + 2-Oxoglutarate <=> Oxaloacetate + L-Glutamate (R00355, EC 2.6.1.1). Catalysed by aspartate aminotransferase: QO058_20790, QO058_23980.
* L-Aspartate => L-Asparagine. ATP + L-Aspartate + L-Glutamine + H2O <=> AMP + Diphosphate + L-Asparagine + L-Glutamate (R00578, EC 6.3.5.4). Catalysed by asparagine synthase (glutamine-hydrolysing): asnB (QO058_11275).
* L-Glutamate => L-Glutamine. ATP + L-Glutamate + Ammonia <=> ADP + Orthophosphate + L-Glutamine (R00253, EC 6.3.1.2). Catalysed by glutamine synthetase: QO058_00015, glnA (QO058_00870).
* L-Glutamine => L-Glutamate. 2 L-Glutamate + NADP+ <=> L-Glutamine + 2-Oxoglutarate + NADPH + H+ (R00114, EC 1.4.1.13). Catalysed by glutamate synthase (NADPH) large chain: gltB (QO058_13135); glutamate synthase (NADPH) small chain: QO058_13140.
* L-Threonine <=> Glycine. L-Threonine <=> Glycine + Acetaldehyde (R00751, EC 4.1.2.48). Catalysed by threonine aldolase: QO058_13130.
* Glycine <=> L-Serine. 5,10-Methylenetetrahydrofolate + Glycine + H2O <=> Tetrahydrofolate + L-Serine (R00945, EC 2.1.2.1). Catalysed by glycine hydroxymethyltransferase: glyA (QO058_27055), QO058_27375.
* L-Serine => Pyruvate. L-Serine <=> Pyruvate + Ammonia (R00220, EC 4.3.1.19). Catalysed by threonine dehydratase: QO058_03200, eutB, QO058_12665, QO058_14910, QO058_22415, QO058_26995.
* (S)-1-Pyrroline-5-carboxylate => L-Proline. L-Proline + NAD+ <=> (S)-1-Pyrroline-5-carboxylate + NADH + H+ (R01248, EC 1.5.1.2). Catalysed by pyrroline-5-carboxylate reductase: proC.
* O-Phospho-L-serine => L-Cysteine. O-Phospho-L-serine + Hydrogen sulfide <=> L-Cysteine + Orthophosphate (R07274, EC 2.5.1.47). Catalysed by cysteine synthase: QO058_05730, cysK, QO058_24390, QO058_30595.
* L-Histidinol => L-Histidine. L-Histidinol + 2 NAD+ + H2O <=> L-Histidine + 2 NADH + 2 H+ (R01158, EC 1.1.1.23). Catalysed by histidinol dehydrogenase: hisD.
* L-Leucine <=> 4-Methyl-2-oxopentanoate. L-Leucine + 2-Oxoglutarate <=> 4-Methyl-2-oxopentanoate + L-Glutamate (R01090, EC 2.6.1.42). Catalysed by branched-chain amino acid aminotransferase: QO058_06725, QO058_23450, QO058_27785.

Modules complete in this genome:
* Valine/isoleucine biosynthesis, pyruvate => valine / 2-oxobutanoate => isoleucine (M00019)
* Serine biosynthesis, glycerate-3P => serine (M00020)
* Cysteine biosynthesis, serine => cysteine (M00021)
* Histidine biosynthesis, PRPP => histidine (M00026)
* Ornithine biosynthesis, glutamate => ornithine (M00028)
* Citrate cycle, first carbon oxidation, oxaloacetate => 2-oxoglutarate (M00010)
* Glycolysis, core module involving three-carbon compounds (M00002)
* PRPP biosynthesis, ribose-5P => PRPP (M00005)
* Pentose phosphate pathway, non-oxidative phase, fructose-6P => ribose-5P (M00007)
* Proline biosynthesis, glutamate => proline (M00015)
* Lysine biosynthesis, succinyl-DAP pathway, aspartate => lysine (M00016)
* Methionine biosynthesis, aspartate => homoserine => methionine (M00017)
* Threonine biosynthesis, aspartate => homoserine => threonine (M00018)
* Isoleucine biosynthesis, threonine => 2-oxobutanoate => isoleucine (M00570)
* Leucine biosynthesis, 2-oxoisovalerate => 2-oxoisocaproate (M00432)
* Arginine biosynthesis, ornithine => arginine (M00844)
